Cardiolipin Biosynthesis CL(14:0/14:0/18:1(9Z)/22:0) (SMP0096251, PW097274)

Organism: Drosophila melanogaster
Category: Metabolic

Reactions:
1. NADH + Dihydroxyacetone phosphate + Hydrogen Ion => NAD + Glycerol 3-phosphate; enzyme: Glycerol-3-phosphate dehydrogenase [NAD(+)], cytoplasmic (Gpdh)
2. Tetradecanoyl-CoA + Glycerol 3-phosphate => Coenzyme A + LPA(14:0/0:0); enzyme: BcDNA.GH07066 (mino)
3. LPA(14:0/0:0) + Tetradecanoyl-CoA => Coenzyme A + PA(14:0/14:0); enzyme: 1-acyl-sn-glycerol-3-phosphate acyltransferase (Agpat1)
4. Transport: PA(14:0/14:0) [Mitochondrial Outer Membrane] => PA(14:0/14:0) [Mitochondrial Inner Membrane]
5. PA(14:0/14:0) + Cytidine triphosphate => CDP-DG(14:0/14:0) + Pyrophosphate; enzyme: Phosphatidate cytidylyltransferase (CdsA-RA); EC 2.7.7.41
6. CDP-DG(14:0/14:0) + Glycerol 3-phosphate => Cytidine monophosphate + PGP(14:0/14:0); enzyme: CDP-diacylglycerol--glycerol-3-phosphate 3-phosphatidyltransferase (PL D); EC 2.7.8.5
7. Water + PGP(14:0/14:0) => PG(14:0/14:0) + Phosphate; enzyme: Phosphatidylglycerophosphatase and protein-tyrosine phosphatase 1 (PTPMT1)
8. CDP-DG(18:1(9Z)/22:0) + PG(14:0/14:0) => Cytidine monophosphate + CL(14:0/14:0/18:1(9Z)/22:0); enzyme: Probable cardiolipin synthase (CMP-forming) (CLS)

Linked pathways:
Glycolysis via Dihydroxyacetone phosphate

Proteins:
Phosphatidate cytidylyltransferase (CdsA-RA, B6IDT4); BcDNA.GH07066 (mino, Q9Y137); 1-acyl-sn-glycerol-3-phosphate acyltransferase (Agpat1, Q9VYJ4); Glycerol-3-phosphate dehydrogenase [NAD(+)], cytoplasmic (Gpdh, Q9VML0); CDP-diacylglycerol--glycerol-3-phosphate 3-phosphatidyltransferase (PL D, Q9VE36); Phosphatidylglycerophosphatase and protein-tyrosine phosphatase 1 (PTPMT1, Q9VCI6); Probable cardiolipin synthase (CMP-forming) (CLS, Q9VBN4)

Metabolites:
CDP-DG(14:0/14:0); CDP-DG(18:1(9Z)/22:0); CL(14:0/14:0/18:1(9Z)/22:0); Coenzyme A; Cytidine monophosphate; Cytidine triphosphate; Dihydroxyacetone phosphate; Glycerol 3-phosphate; Hydrogen Ion; LPA(14:0/0:0); NAD; NADH; PA(14:0/14:0); PG(14:0/14:0); PGP(14:0/14:0); Phosphate; Pyrophosphate; Tetradecanoyl-CoA; Water

Summary:
Cardiolipin (CL) is an important component of the inner mitochondrial membrane where it constitutes about 20% of the total lipid composition. It is essential for the optimal function of numerous enzymes that are involved in mitochondrial energy metabolism (Wikipedia). Cardiolipin biosynthesis occurs mainly in the mitochondria, but there also exists an alternative synthesis route for CDP-diacylglycerol that takes place in the endoplasmic reticulum. This second route may supplement this pathway. All membrane-localized enzymes are coloured dark green in the image. First, dihydroxyacetone phosphate (or glycerone phosphate) from glycolysis is used by the cytosolic enzyme glycerol-3-phosphate dehydrogenase [NAD(+)] to synthesize sn-glycerol 3-phosphate. Second, the mitochondrial outer membrane enzyme glycerol-3-phosphate acyltransferase esterifies an acyl-group to the sn-1 position of sn-glycerol 3-phosphate to form 1-acyl-sn-glycerol 3-phosphate (lysophosphatidic acid or LPA). Third, the enzyme 1-acyl-sn-glycerol-3-phosphate acyltransferase converts LPA into phosphatidic acid (PA or 1,2-diacyl-sn-glycerol 3-phosphate) by esterifying an acyl-group to the sn-2 position of the glycerol backbone. PA is then transferred to the inner mitochondrial membrane to continue cardiolipin synthesis. Fourth, magnesium-dependent phosphatidate cytidylyltransferase catalyzes the conversion of PA into CDP-diacylglycerol. Fifth, CDP-diacylglycerol--glycerol-3-phosphate 3-phosphatidyltransferase synthesizes phosphatidylglycerophosphate (PGP). Sixth, phosphatidylglycerophosphatase and protein-tyrosine phosphatase dephosphorylates PGP to form phosphatidylglycerol (PG). Last, cardiolipin synthase catalyzes the synthesis of cardiolipin by transferring a phosphatidyl group from a second CDP-diacylglycerol to PG. It requires a divalent metal cation cofactor.